AGORA2 Campylobacter curvus 525 92: Peptide metabolism
Organism: Campylobacter curvus 525 92
18 reactions and 5 genes.

1. Hydrolysis of L-alanyl-L-aspartate (ALAASP1c), EC 3.4.11.23
   L-alanyl-L-aspartate + H2O <-> L-alanine + L-aspartate  (cytosol)
   Genes: 360105.10.peg.1562 or 360105.10.peg.814 or 360105.10.peg.1420 or 360105.10.peg.1946 or 360105.10.peg.675

2. Hydrolysis of L-alanyl-L-glutamine (ALAGLN1c), EC 3.4.11.23
   L-alanyl-L-glutamine + H2O <-> L-alanine + L-glutamine  (cytosol)
   Genes: 360105.10.peg.1562 or 360105.10.peg.814 or 360105.10.peg.1420 or 360105.10.peg.1946 or 360105.10.peg.675

3. Hydrolysis of L-alanyl-L-glutamate (ALAGLU1c), EC 3.4.11.23
   L-alanyl-L-glutamate + H2O <-> L-alanine + L-glutamate  (cytosol)
   Genes: 360105.10.peg.1562 or 360105.10.peg.814 or 360105.10.peg.1420 or 360105.10.peg.1946 or 360105.10.peg.675

4. Hydrolysis of L-alanylglycine (ALAGLY1c), EC 3.4.11.23
   L-alanylglycine + H2O <-> L-alanine + Glycine  (cytosol)
   Genes: 360105.10.peg.1562 or 360105.10.peg.814 or 360105.10.peg.1420 or 360105.10.peg.1946 or 360105.10.peg.675

5. Hydrolysis of L-alanyl-L-histidine (ALAHIS1c), EC 3.4.11.23
   L-alanyl-L-histidine + H2O <-> L-alanine + L-histidine  (cytosol)
   Genes: 360105.10.peg.1562 or 360105.10.peg.814 or 360105.10.peg.1420 or 360105.10.peg.1946 or 360105.10.peg.675

6. Hydrolysis of L-alanyl-L-leucine (ALALEU1c), EC 3.4.11.23
   L-alanyl-L-leucine + H2O <-> L-alanine + L-leucine  (cytosol)
   Genes: 360105.10.peg.1562 or 360105.10.peg.814 or 360105.10.peg.1420 or 360105.10.peg.1946 or 360105.10.peg.675

7. Hydrolysis of L-alanyl-L-threonine (ALATHR1c), EC 3.4.11.23
   L-alanyl-L-threonine + H2O <-> L-alanine + L-threonine  (cytosol)
   Genes: 360105.10.peg.1562 or 360105.10.peg.814 or 360105.10.peg.1420 or 360105.10.peg.1946 or 360105.10.peg.675

8. Hydrolysis of L-methionyl-L-alanine (METALA1c), EC 3.4.11.23
   H2O + L-methionyl-L-alanine <-> L-alanine + L-methionine  (cytosol)
   Genes: 360105.10.peg.1562 or 360105.10.peg.1946 or 360105.10.peg.675 or 360105.10.peg.814 or 360105.10.peg.1420

9. Hydrolysis of Glycyl-L-methionine (GLYMET1c), EC 3.4.11.23
   Glycyl-L-methionine + H2O <-> Glycine + L-methionine  (cytosol)
   Genes: 360105.10.peg.1562 or 360105.10.peg.814 or 360105.10.peg.1420 or 360105.10.peg.1946 or 360105.10.peg.675

10. Hydrolysis of Glycyl-L-asparagine (GLYASN1c), EC 3.4.11.23
   Glycyl-L-asparagine + H2O <-> L-asparagine + Glycine  (cytosol)
   Genes: 360105.10.peg.1562 or 360105.10.peg.814 or 360105.10.peg.1420 or 360105.10.peg.1946 or 360105.10.peg.675

11. Hydrolysis of Glycyl-L-aspartate (GLYASP1c), EC 3.4.11.23
   Glycyl-L-aspartate + H2O <-> L-aspartate + Glycine  (cytosol)
   Genes: 360105.10.peg.1562 or 360105.10.peg.814 or 360105.10.peg.1420 or 360105.10.peg.1946 or 360105.10.peg.675

12. Hydrolysis of Glycyl-L-glutamine (GLYGLN1c), EC 3.4.11.23
   Glycyl-L-glutamine + H2O <-> L-glutamine + Glycine  (cytosol)
   Genes: 360105.10.peg.1562 or 360105.10.peg.814 or 360105.10.peg.1420 or 360105.10.peg.1946 or 360105.10.peg.675

13. Hydrolysis of Glycyl-L-glutamate (GLYGLU1c), EC 3.4.11.23
   Glycyl-L-glutamate + H2O <-> L-glutamate + Glycine  (cytosol)
   Genes: 360105.10.peg.1562 or 360105.10.peg.814 or 360105.10.peg.1420 or 360105.10.peg.1946 or 360105.10.peg.675

14. Hydrolysis of Glycylleucine (GLYLEUHYDROc), EC 3.4.11.2
   Glycylleucine + H2O <-> Glycine + L-leucine  (cytosol)
   Genes: 360105.10.peg.1562 or 360105.10.peg.814 or 360105.10.peg.1420 or 360105.10.peg.1946 or 360105.10.peg.675

15. Hydrolysis of Glycylphenylalanine (GLYPHEHYc), EC 3.4.11.2
   Glycylphenylalanine + H2O <-> Glycine + L-phenylalanine  (cytosol)
   Genes: 360105.10.peg.1562 or 360105.10.peg.814 or 360105.10.peg.1420 or 360105.10.peg.1946 or 360105.10.peg.675

16. Hydrolysis of Prolylglycine (GLYPROPRO1c), EC 3.4.13.18
   Glycylproline + H2O <-> Glycine + L-proline  (cytosol)
   Genes: 360105.10.peg.1562 or 360105.10.peg.814 or 360105.10.peg.1420 or 360105.10.peg.1946 or 360105.10.peg.675

17. Hydrolysis of Glycyl-L-tyrosine (GLYTYR1c), EC 3.4.11.23
   Glycyl-L-tyrosine + H2O <-> Glycine + L-tyrosine  (cytosol)
   Genes: 360105.10.peg.1562 or 360105.10.peg.814 or 360105.10.peg.1420 or 360105.10.peg.1946 or 360105.10.peg.675

18. Gly-Cys aminopeptidase (AMPTASEGC)
   Gly-Cys + H2O -> L-cysteine + Glycine  (cytosol)
   Genes: 360105.10.peg.1562 or 360105.10.peg.814 or 360105.10.peg.1420 or 360105.10.peg.1946 or 360105.10.peg.675